One subsystem of Lactobacillus plantarum strain KP (Tjmoutinho/Lactobacillus), a genome-scale metabolic model of Lactiplantibacillus plantarum: 3 reactions and 6 genes.
The model file names no subsystems; reactions are grouped by the subsystem or pathway that their identifiers have in BiGG, VMH, KEGG or MetaCyc, so a group may be only a fragment of its pathway.

reaction | equation | compartment | EC | gene rule | PMID
ATP:acetate phosphotransferase | ATP + Acetate ⇌ ADP + Acetylphosphate | cytosol | 2.7.2.1, 2.7.2.15 | 1590_._287_._peg_._2049 or 1590_._287_._peg_._421 or 1590_._287_._peg_._506 | -
acetyl-CoA:phosphate acetyltransferase | Phosphate + Acetyl-CoA ⇌ CoA + Acetylphosphate | cytosol | 2.3.1.8 | 1590_._287_._peg_._3378 | -
L-arginine:taurine amidinotransferase | L-Arginine + Taurine ⇌ Ornithine + Taurocyamine | cytosol | 2.1.4.1 | 1590_._287_._peg_._1628 or 1590_._287_._peg_._850 | -

Genes: 1590_._287_._peg_._2049, 1590_._287_._peg_._421, 1590_._287_._peg_._506, 1590_._287_._peg_._1628, 1590_._287_._peg_._850, 1590_._287_._peg_._3378

Subsystem: Taurine and hypotaurine metabolism